AGORA 1.03 Brevibacterium massiliense 5401308: Lipopolysaccharide biosynthesis
Organism: Brevibacterium massiliense 5401308
29 reactions and 1 gene.

1. 3-Deoxy-D-manno-octulosonate synthase (KDOS)
   D-Arabinose + pyruvate → 3-Deoxy-D-manno-2-octulosonate  (cytosol)
   Genes: unknown gene

2. 3-deoxy-manno-octulosonate cytidylyltransferase (KDOCT2), EC 2.7.7.38
   CTP + 3-Deoxy-D-manno-2-octulosonate → CMP-3-deoxy-D-manno-octulosonate + Diphosphate  (cytosol)
   Genes: g.25151.CDS.650

3. 3-deoxy-D-manno-octulosonic acid transferase (CDOSKT)
   CMP-3-deoxy-D-manno-octulosonate + KDO-lipid IV(A) ⇌ CMP + H+ + KDO(2)-lipid IV(A)  (cytosol)
   Genes: unknown gene

4. Endotoxin Synthesis (lauroyl transferase) (EDTXS1), EC 2.3.1.241
   Dodecanoyl-ACP (n-C12:0ACP) + KDO(2)-lipid IV(A) → acyl carrier protein + KDO(2)-lipid IV(A) with laurate  (cytosol)
   Genes: unknown gene

5. Endotoxin Synthesis (myristoyl transferase) (EDTXS2), EC 2.3.1.243
   KDO(2)-lipid IV(A) with laurate + Myristoyl-ACP (n-C14:0ACP) → acyl carrier protein + KDO(2)-lipid (A)  (cytosol)
   Genes: unknown gene

6. heptosyltransferase I (LPS core synthesis) (HEPT1), EC 2.4
   ADP-L-glycero-D-manno-heptose + KDO(2)-lipid (A) → ADP + H+ + heptosyl-kdo2-lipidA  (cytosol)
   Genes: unknown gene

7. heptosyltransferase II (LPS core synthesis) (HEPT2), EC 2
   ADP-L-glycero-D-manno-heptose + heptosyl-kdo2-lipidA → ADP + H+ + heptosyl-heptosyl-kdo2-lipidA  (cytosol)
   Genes: unknown gene

8. LPS heptose kinase I (LPS core synthesis) (HEPK1)
   ATP + heptosyl-heptosyl-kdo2-lipidA → ADP + H+ + phospho-heptosyl-heptosyl-kdo2-lipidA  (cytosol)
   Genes: unknown gene

9. heptosyltransferase III (LPS core synthesis) (HEPT3)
   ADP-L-glycero-D-manno-heptose + phospho-heptosyl-heptosyl-kdo2-lipidA → ADP + H+ + heptosyl-phospho-heptosyl-heptosyl-kdo2-lipidA  (cytosol)
   Genes: unknown gene

10. LPS heptose kinase II (LPS core synthesis) (HEPK2)
   ATP + heptosyl-phospho-heptosyl-heptosyl-kdo2-lipidA → ADP + H+ + phospho-heptosyl-phospho-heptosyl-heptosyl-kdo2-lipidA  (cytosol)
   Genes: unknown gene

11. 3-deoxy-D-manno-octulosonic acid transferase III (LPS core biosynthesis) (MOAT3C)
   CMP-3-deoxy-D-manno-octulosonate + phospho-heptosyl-phospho-heptosyl-heptosyl-kdo2-lipidA → CMP + H+ + kdo-phospho-heptosyl-phospho-heptosyl-heptosyl-kdo2-lipidA  (cytosol)
   Genes: unknown gene

12. rhamnosyltransferase I (LPS core biosynthesis) (RHAT1)
   dTDP-L-rhamnose + kdo-phospho-heptosyl-phospho-heptosyl-heptosyl-kdo2-lipidA → dTDP + H+ + inner core oligosaccharide lipid A (E coli)  (cytosol)
   Genes: unknown gene

13. glucosyltransferase I (LPS core synthesis) (GLCTR1)
   inner core oligosaccharide lipid A (E coli) + UDPglucose → glucosyl-inner core oligosaccharide lipid A + H+ + UDP  (cytosol)
   Genes: unknown gene

14. galactosyltransferase I (LPS core synthesis) (GALT1)
   glucosyl-inner core oligosaccharide lipid A + UDPglucose → galactosyl-glucosyl-inner core oligosaccharide lipid A + H+ + UDP  (cytosol)
   Genes: unknown gene

15. glucosyltransferase II (LPS core synthesis) (GLCTR2)
   galactosyl-glucosyl-inner core oligosaccharide lipid A + UDPglucose → glucosyl-galactosyl-glucosyl-inner core oligosaccharide lipid A + H+ + UDP  (cytosol)
   Genes: unknown gene

16. glucosyltransferase III (LPS core synthesis) (GLCTR3)
   glucosyl-galactosyl-glucosyl-inner core oligosaccharide lipid A + UDPglucose → glucosyl-glucosyl-galactosyl-glucosyl-inner core oligosaccharide lipid A + H+ + UDP  (cytosol)
   Genes: unknown gene

17. heptosyltransferase IV (LPS core synthesis) (HEPT4), EC 2.4.1.56
   ADP-L-glycero-D-manno-heptose + glucosyl-glucosyl-galactosyl-glucosyl-inner core oligosaccharide lipid A → ADP + core oligosaccharide lipid A + H+  (cytosol)
   Genes: unknown gene

18. 3-deoxy-D-manno-octulosonic acid transferase (MOAT), EC 2.4.99.12
   CMP-3-deoxy-D-manno-octulosonate + 2,3,23-Tetrakis(beta-hydroxymyristoyl)-D-glucosaminyl-1,6-beta-D-glucosamine 1,4-bisphosphate → CMP + H+ + KDO-lipid IV(A)  (cytosol)
   Genes: unknown gene

19. sedoheptulose 7-phosphate isomerase (reversible) (S7PIr)
   Sedoheptulose 7-phosphate ⇌ D-Glycero-D-manno-heptose 7-phosphate  (cytosol)
   Genes: unknown gene

20. D-glycero-D-manno-heptose 7-phosphate kinase (GMHEPK)
   ATP + D-Glycero-D-manno-heptose 7-phosphate → ADP + D-Glycero-D-manno-heptose 1,7-bisphosphate + H+  (cytosol)
   Genes: unknown gene

21. D-glycero-D-manno-heptose 1,7-bisphosphate phosphatase (GMHEPPA)
   D-Glycero-D-manno-heptose 1,7-bisphosphate + H2O → D-Glycero-D-manno-heptose 1-phosphate + phosphate  (cytosol)
   Genes: unknown gene

22. D-glycero-D-manno-hepose 1-phosphate adenyltransferase (GMHEPAT), EC 2.7.7.70
   ATP + D-Glycero-D-manno-heptose 1-phosphate + H+ → ADP-D-glycero-D-manno-heptose + Diphosphate  (cytosol)
   Genes: unknown gene

23. ADP-D-glycero-D-manno-heptose epimerase (AGMHE), EC 5.1.3.20
   ADP-D-glycero-D-manno-heptose → ADP-L-glycero-D-manno-heptose  (cytosol)
   Genes: unknown gene

24. dTDP-4-dehydrorhamnose reductase, reversible (TDPDRRr)
   dTDP-4-dehydro-6-deoxy-L-mannose(2-) + H+ + NADPH ⇌ dTDP-L-rhamnose + NADP+  (cytosol)
   Genes: unknown gene

25. UDP-3-O-acetylglucosamine deacetylase (UHGADA), EC 3.5.1.108
   H2O + UDP-3-O-(3-hydroxytetradecanoyl)-N-acetylglucosamine → acetate + UDP-3-O-(3-hydroxytetradecanoyl)-D-glucosamine  (cytosol)
   Genes: unknown gene

26. UDP-3-O-(3-hydroxymyristoyl)glucosamine acyltransferase (U23GAAT), EC 2.3.1.191
   (R)-3-Hydroxytetradecanoyl-[acyl-carrier protein] + UDP-3-O-(3-hydroxytetradecanoyl)-D-glucosamine → acyl carrier protein + H+ + UDP-2,3-bis(3-hydroxytetradecanoyl)glucosamine  (cytosol)
   Genes: unknown gene

27. Lipid A disaccaride synthase (LPADSS), EC 2.4.1.182
   2,3-Bis(3-hydroxytetradecanoyl)-beta-D-glucosaminyl 1-phosphate + UDP-2,3-bis(3-hydroxytetradecanoyl)glucosamine → H+ + Lipid A Disaccharide + UDP  (cytosol)
   Genes: unknown gene

28. Tetraacyldisaccharide 4kinase (TDSK), EC 2.7.1.130
   ATP + Lipid A Disaccharide → ADP + H+ + 2,3,23-Tetrakis(beta-hydroxymyristoyl)-D-glucosaminyl-1,6-beta-D-glucosamine 1,4-bisphosphate  (cytosol)
   Genes: unknown gene

29. UDP-sugar hydrolase (USHD), EC 3.6.1.54
   H2O + UDP-2,3-bis(3-hydroxytetradecanoyl)glucosamine → 2 H+ + 2,3-Bis(3-hydroxytetradecanoyl)-beta-D-glucosaminyl 1-phosphate + UMP  (cytosol)
   Genes: unknown gene